One subsystem of iSFV_1184 (pascalaldo/bigg_models_data), a genome-scale metabolic model of an organism or community that the file does not name: 16 reactions and 16 genes.
The model file names no subsystems; reactions are grouped by the subsystem or pathway that their identifiers have in BiGG, VMH, KEGG or MetaCyc, so a group may be only a fragment of its pathway.

reaction | equation | compartment | EC | gene rule | PMID
aspartate kinase | L-Aspartate + ATP <-> 4-Phospho-L-aspartate + ADP | cytosol | 2.7.2.4 | SFV_0001 or SFV_4010 or SFV_4189 | -
aspartate-semialdehyde dehydrogenase | L-Aspartate 4-semialdehyde + NADP+ + Phosphate <-> 4-Phospho-L-aspartate + H+ + NADPH | cytosol | 1.2.1.11 | SFV_3442 | -
L-allo-threonine dehydrogenase | L-Allo-threonine + NADP+ <-> L-2-Amino-3-oxobutanoate + H+ + NADPH | cytosol | 1.1.1.381 | SFV_1551 | -
L-2-amino-3-oxobutanoate decarboxylation (spontaneous) | L-2-Amino-3-oxobutanoate + H+ -> Aminoacetone + CO2 | cytosol | 1.1.1.381 | none (spontaneous) | -
homoserine dehydrogenase (NADPH) | L-Homoserine + NADP+ <-> L-Aspartate 4-semialdehyde + H+ + NADPH | cytosol | 1.1.1.3 | SFV_4010 or SFV_0001 | -
dihydrodipicolinate synthase | L-Aspartate 4-semialdehyde + Pyruvate -> 2,3-Dihydrodipicolinate + 2 H2O + H+ | cytosol | - | SFV_2523 | -
dihydrodipicolinate reductase (NADPH) | 2,3-Dihydrodipicolinate + H+ + NADPH -> NADP+ + 2,3,4,5-Tetrahydrodipicolinate | cytosol | 1.3.1.26 | SFV_0025 | -
tetrahydrodipicolinate succinylase | H2O + Succinyl-CoA + 2,3,4,5-Tetrahydrodipicolinate -> CoA + N-Succinyl-2-L-amino-6-oxoheptanedioate | cytosol | 2.3.1.117 | SFV_0149 | -
succinyldiaminopimelate transaminase | 2-Oxoglutarate + N-Succinyl-LL-2,6-diaminoheptanedioate <-> L-Glutamate + N-Succinyl-2-L-amino-6-oxoheptanedioate | cytosol | 2.6.1.17 | SFV_3365 | -
homoserine kinase | ATP + L-Homoserine -> ADP + H+ + O-Phospho-L-homoserine | cytosol | 2.7.1.39 | SFV_0002 | -
threonine synthase | H2O + O-Phospho-L-homoserine -> Phosphate + L-Threonine | cytosol | 4.2.3.1 | SFV_0003 | -
phospho-L-threonine phosphatase (periplasmic) | H2O + L-Threonine O-3-phosphate -> Phosphate + L-Threonine | periplasm | 3.1.3 | SFV_4158 | -
succinyl-diaminopimelate desuccinylase | H2O + N-Succinyl-LL-2,6-diaminoheptanedioate -> LL-2,6-Diaminoheptanedioate + Succinate | cytosol | 3.5.1.18 | SFV_2516 | -
diaminopimelate epimerase | LL-2,6-Diaminoheptanedioate <-> meso-2,6-Diaminoheptanedioate | cytosol | 5.1.1.7 | SFV_3690 | -
diaminopimelate decarboxylase | meso-2,6-Diaminoheptanedioate + H+ -> CO2 + L-Lysine | cytosol | 4.1.1.20 | SFV_2916 | -
lysine decarboxylase | H+ + L-Lysine -> 1,5-Diaminopentane + CO2 | cytosol | 4.1.1.18 | SFV_0169 | -

Subsystem: Threonine and Lysine Metabolism